Pathway: Carbon fixation pathways in prokaryotes - Streptococcus suis GZ1 (serotype 2)
KEGG pathway ssw00720
Organism: Streptococcus suis GZ1 (serotype 2) (Prokaryotes > Bacteria > Bacilli > Streptococcus)
Genes are placed on KEGG's reference pathway by orthology. The organism may not use every step.
Class: Metabolism > Energy metabolism

Carbon fixation is an important pathway for autotrophs living in various environments. Plants and cyanobacteria fix CO2 as organic compounds using solar energy mainly by the reductive pentose phosphate cycle (also called Calvin cycle, Calvin-Benson cycle, or Calvin-Benson-Bassham cycle). There are, at least, five additional carbon fixation pathways known to exist in autotrophic bacteria and archaea, which differ in reducing compounds, energy source, and oxygen sensitivity of enzymes. (i) The reductive citric acid cycle (Arnon-Buchanan cycle) is found in microaerophiles and anaerobes, such as green sulfur bacteria. In one complete turn of this cycle, four molecules of CO2 are fixed by the enzymes that are sensitive to oxygen, resulting in the production of one molecule of oxaloacetate, which is itself an intermediate of the cycle. (ii) The reductive acetyl-CoA pathway (Wood-Ljungdahl pathway) is found in strictly anaerobic bacteria and archaea (Proteobacteria, Planctomycetes, Spirochaetes, and Euryarchaeota), some of which are methane-forming. A bifunctional enzyme, carbon monoxide dehydrogenase/acetyl-CoA synthase, catalyzes the reactions from CO2 to CO and from CO2 to a methyl group, and then to generate acetyl-CoA. (iii) The 3-hydroxypropionate bicycle is found in some green non-sulphur bacteria of the family Chloroflexaceae. In one complete turn of this bicycle, three molecules of bicarbonate are converted into one molecule of pyruvate. In addition, this bicycle provides the secondary benefit of useful intermediates for biosynthesis: acetyl-CoA, glyoxylate, and succinyl-CoA. (iv) The hydroxypropionate-hydroxybutyrate cycle is found in aerobic Crenarchaeota, Acidianus, Metallosphaera, and Sulfolobales. Some of the intermediates and the carboxylation reactions are the same as in the 3-hydroxypropionate bicycle. One complete turn of this cycle generates two molecules of acetyl-CoA, one of which is reutilized in the the cycle and the other is removed for cell material biosynthesis. (v) The dicarboxylate-hydroxybutyrate cycle was named after its intermediates: succinate (a kind of dicarboxylate) and hydroxybutyrate. This cycle has been found only in Ignicoccus hospitals, a strictly anaerobic hyperthermophilic archaea. Recent genome study suggests that this cycle may exist in Desulfurococcales (to which Ignicoccus belongs) and Thermoproteales (a taxon close to the origin of archaea). The first half of the cycle, from acetyl-CoA to succinate-CoA, corresponds to the reductive citric acid cycle and the latter half of the cycle, from succinate-CoA to two molecules of acetyl-CoA, corresponds to the hydroxypropionate-hydroxybutyrate cycle.

Phosphate acetyltransferase-acetate kinase pathway, acetyl-CoA => acetate (module M00579, complete in this genome):
(1) Acetyl-CoA <=> Acetyl phosphate. Acetyl-CoA + Orthophosphate <=> CoA + Acetyl phosphate (R00230, EC 2.3.1.8). Catalysed by phosphate acetyltransferase: SSGZ1_0934.
(2) Acetyl phosphate <=> Acetate. ATP + Acetate <=> ADP + Acetyl phosphate (R00315, EC 2.7.2.1). Catalysed by acetate kinase: SSGZ1_0128.

Further reactions:
Acetyl-CoA => Malonyl-CoA. ATP + Acetyl-CoA + HCO3- <=> ADP + Orthophosphate + Malonyl-CoA (R00742, EC 6.4.1.2). Catalysed by acetyl-CoA carboxylase, biotin carboxylase subunit: SSGZ1_1619; acetyl-CoA carboxylase carboxyl transferase subunit alpha: SSGZ1_1617; acetyl-CoA carboxylase carboxyl transferase subunit beta: SSGZ1_1618; acetyl-CoA carboxylase biotin carboxyl carrier protein: SSGZ1_1621.
Acetoacetyl-CoA => Acetyl-CoA. 2 Acetyl-CoA <=> CoA + Acetoacetyl-CoA (R00238, EC 2.3.1.9). Catalysed by acetyl-CoA C-acetyltransferase: SSGZ1_1472.
Phosphoenolpyruvate => Oxaloacetate. Orthophosphate + Oxaloacetate <=> H2O + Phosphoenolpyruvate + CO2 (R00345, EC 4.1.1.31). Catalysed by phosphoenolpyruvate carboxylase: SSGZ1_0518.
2-Oxoglutarate => Isocitrate. Isocitrate + NADP+ <=> 2-Oxoglutarate + CO2 + NADPH + H+ (R00267, EC 1.1.1.42). Catalysed by isocitrate dehydrogenase: SSGZ1_1058.
Isocitrate => cis-Aconitate. Isocitrate <=> cis-Aconitate + H2O (R01900, EC 4.2.1.3). Catalysed by aconitate hydratase: SSGZ1_1060.
cis-Aconitate => Citrate. Citrate <=> cis-Aconitate + H2O (R01325, EC 4.2.1.3). Catalysed by aconitate hydratase: SSGZ1_1060.
Formate + Tetrahydrofolate => 10-Formyltetrahydrofolate. Tetrahydrofolate + Formate + ATP <=> ADP + Orthophosphate + 10-Formyltetrahydrofolate (R00943, EC 6.3.4.3). Catalysed by formate--tetrahydrofolate ligase: SSGZ1_0679.
10-Formyltetrahydrofolate => 5,10-Methenyltetrahydrofolate. 5,10-Methenyltetrahydrofolate + H2O <=> 10-Formyltetrahydrofolate + H+ (R01655, EC 3.5.4.9). Catalysed by methylenetetrahydrofolate dehydrogenase (NADP+) / methenyltetrahydrofolate cyclohydrolase: SSGZ1_0444.
5,10-Methenyltetrahydrofolate => 5,10-Methylenetetrahydrofolate. 5,10-Methylenetetrahydrofolate + NADP+ <=> 5,10-Methenyltetrahydrofolate + NADPH (R01220, EC 1.5.1.5). Catalysed by methylenetetrahydrofolate dehydrogenase (NADP+) / methenyltetrahydrofolate cyclohydrolase: SSGZ1_0444.
5,10-Methylenetetrahydrofolate => 5-Methyltetrahydrofolate. 5-Methyltetrahydrofolate + NAD+ <=> 5,10-Methylenetetrahydrofolate + NADH + H+ (R07168, EC 1.5.1.54). Catalysed by methylenetetrahydrofolate reductase (NADH): SSGZ1_1600.

Modules complete in this genome:
Phosphate acetyltransferase-acetate kinase pathway, acetyl-CoA => acetate (M00579)
